Phospholipid Biosynthesis CL(16:0/17:0cycw7/14:0/17:0cycw7) (SMP0121666, PW122974)

Organism: Pseudomonas aeruginosa
Category: Metabolic
Propagated by homology from PW001339

Summary:
Phospholipids are membrane components in P. aeruginosa. All phospholipids contain sn-glycerol-3-phosphate esterified with fatty acids at the sn-1 and sn-2 positions. The reaction starts from a glycerone phosphate (dihydroxyacetone phosphate) produced in glycolysis. The glycerone phosphate is transformed into an sn-glycerol 3-phosphate (glycerol 3 phosphate) by NADPH-driven glycerol-3-phosphate dehydrogenase. sn-Glycerol 3-phosphate is transformed to a 1-acyl-sn-glycerol 3-phosphate (lysophosphatidic acid). This can be achieved by an sn-glycerol-3-phosphate acyltransferase that interacts either with a long-chain acyl-CoA or with an acyl-[acp]. The 1-acyl-sn-glycerol 3-phosphate is transformed into a 1,2-diacyl-sn-glycerol 3-phosphate (phosphatidic acid) through a 1-acylglycerol-3-phosphate O-acyltransferase. This compound is then converted into a CPD-diacylglycerol through a CTP phosphatidate cytididyltransferase. CPD-diacylglycerol can be transformed either into an L-1-phosphatidylserine or an L-1-phosphatidylglycerol-phosphate through a phosphatidylserine synthase or a phosphatidylglycerophosphate synthase, respectively. The L-1-phosphatidylserine transforms into L-1-phosphatidylethanolamine through a phosphatidylserine decarboxylase. On the other hand, L-1-phosphatidylglycerol-phosphate gets transformed into an L-1-phosphatidyl-glycerol through a phosphatidylglycerophosphatase. These 2 products combine to produce a cardiolipin and an ethanolamine. The L-1 phosphatidyl-glycerol can also interact with cardiolipin synthase resulting in a glycerol and a cardiolipin.

Reactions and transport:
1. Dihydroxyacetone phosphate + Hydrogen Ion + NADPH => NADP + Glycerol 3-phosphate; catalysed by glycerol-3-phosphate dehydrogenase (aerobic); EC 1.1.1.94
2. CDP-DG(14:0/17:0cycw7) + Glycerol 3-phosphate => Cytidine monophosphate + Hydrogen Ion + PGP(14:0/17:0cycw7); EC 2.7.8.5
3. Water + PGP(14:0/17:0cycw7) => PG(14:0/17:0cycw7) + Phosphate; catalysed by phosphatidylglycerophosphatase
4. PG(14:0/17:0cycw7) + PG(16:0/17:0cycw7) => Glycerol + CL(16:0/17:0cycw7/14:0/17:0cycw7); catalysed by cardiolipin synthase (clsA); EC 2.7.8.-
5. acyl-[acp] + Glycerol 3-phosphate => a holo-[acyl-carrier protein] + LPA(16:0/0:0); catalysed by Glycerol-3-phosphate acyltransferase (plsB); EC 2.3.1.15
6. LPA(16:0/0:0) + 9,10-Methylenehexadecanoyl-CoA => Coenzyme A + PA(16:0/17:0cycw7)
7. Cytidine triphosphate + Hydrogen Ion + PA(16:0/17:0cycw7) => Pyrophosphate + CDP-DG(16:0/17:0cycw7)
8. L-Serine + CDP-DG(16:0/17:0cycw7) => Cytidine monophosphate + PS(16:0/17:0cycw7) + Hydrogen Ion
9. PS(16:0/17:0cycw7) + Hydrogen Ion => PE(16:0/17:0cycw7) + Carbon dioxide; catalysed by Phosphatidylserine decarboxylase proenzyme (psd)
10. PG(14:0/17:0cycw7) + PE(16:0/17:0cycw7) => Ethanolamine + CL(16:0/17:0cycw7/14:0/17:0cycw7)
11. LPA(16:0/0:0) + acyl-[acp] => a holo-[acyl-carrier protein] + PA(16:0/17:0cycw7); EC 2.3.1.51
12. Palmityl-CoA + Glycerol 3-phosphate => Coenzyme A + LPA(16:0/0:0); catalysed by Glycerol-3-phosphate acyltransferase (plsB)

Linked pathways:
Glycolysis and Pyruvate Dehydrogenase (SMP0000807) via Dihydroxyacetone phosphate

Proteins:
Cardiolipin synthase A (clsA, B7V5T6); acyl-[acp]; Phosphatidylserine decarboxylase proenzyme (psd, A6VD70); Glycerol-3-phosphate acyltransferase (plsB, B7V2U0)

Metabolites:
9,10-Methylenehexadecanoyl-CoA; CDP-DG(14:0/17:0cycw7); CDP-DG(16:0/17:0cycw7); CL(16:0/17:0cycw7/14:0/17:0cycw7); Carbon dioxide; Coenzyme A; Cytidine monophosphate; Cytidine triphosphate; Dihydroxyacetone phosphate; Ethanolamine; Glycerol; Glycerol 3-phosphate; Hydrogen Ion; L-Serine; LPA(16:0/0:0); NADP; NADPH; PA(16:0/17:0cycw7); PE(16:0/17:0cycw7); PG(14:0/17:0cycw7); PG(16:0/17:0cycw7); PGP(14:0/17:0cycw7); PS(16:0/17:0cycw7); Palmityl-CoA; Phosphate; Pyrophosphate; Water; a holo-[acyl-carrier protein]